One subsystem of AGORA2 Escherichia coli O45 H2 str 03 EN 705, a genome-scale metabolic model of Escherichia coli O45 H2 str 03 EN 705, version 2.01: 28 reactions and 17 genes.

1. oxidoreductase, EC 1.14.13.-
   2-Octaprenyl-3-methyl-6-methoxy-1,4-benzoquinone + NADPH + O2 → H2O + NADP+ + 2-Octaprenyl-3-methyl-5-hydroxy-6-methoxy-1,4-benzoquinone  (cytosol)
   Genes: 1078033.4.3617_16.peg

2. 3-demethylubiquinone-9 3-o-methyltransferase, EC 2.1.1.64
   S-Adenosyl-L-methionine + 2-Octaprenyl-3-methyl-5-hydroxy-6-methoxy-1,4-benzoquinone ⇌ S-Adenosyl-L-homocysteine + Ubiquinone-8  (cytosol)
   Genes: 1078033.4.3305_11.peg or 1078033.4.3305_11.peg

3. S-adenosylmethione,2-demthylmenaquinone methyltransferase (menaquinone 7)
   S-Adenosyl-L-homocysteine + Menaquinol 7 + NADP+ → 2-Demethylmenaquinone 7 + S-Adenosyl-L-methionine + NADPH  (cytosol)

4. 1,4-dihydroxy-2-naphthoate polyprenyltransferase, EC 2.5.1.74
   2-Demethylmenaquinone 7 + CO2 + NADH + Diphosphate → 1,4-Dihydroxy-2-naphthoate + all-trans-Heptaprenyl diphosphate + NAD+  (cytosol)

5. 1,4-dihydroxy-2-naphthoate octaprenyltransferase
   1,4-Dihydroxy-2-naphthoate + all-trans-Octaprenyl diphosphate → 2-Demethylmenaquinone 8 + CO2 + H+ + Diphosphate  (cytosol)
   Genes: 1078033.4.2179.peg

6. S-adenosylmethione:2-demthylmenaquinone methyltransferase (menaquinone 8)
   2-Demethylmenaquinone 8 + S-Adenosyl-L-methionine ⇌ S-Adenosyl-L-homocysteine + H+ + Menaquinone 8  (cytosol)
   Genes: 1078033.4.1268.peg

7. 1,4-dihydroxy-2-naphthoate octaprenyltransferase, EC 2.5.1.74
   1,4-Dihydroxy-2-naphthoate + H+ + all-trans-Octaprenyl diphosphate → 2-Demethylmenaquinol 8 + CO2 + Diphosphate  (cytosol)

8. S-adenosylmethione:2-demthylmenaquinole methyltransferase (menaquinone 8), EC 2.1.1.163
   2-Demethylmenaquinol 8 + S-Adenosyl-L-methionine → S-Adenosyl-L-homocysteine + H+ + Menaquinol 8  (cytosol)

9. 3-Dimethylubiquinonol 3-methyltransferase, EC 2.1.1.64
   2-Octaprenyl-3-methyl-5-hydroxy-6-methoxy-1,4-benzoquinol + S-Adenosyl-L-methionine → S-Adenosyl-L-homocysteine + H+ + Ubiquinol-8  (cytosol)

10. 2-octaprenyl-6-hydroxyphenol methylase, EC 2.1.1.222, 2.1.1.64
   2-Octaprenyl-6-hydroxyphenol + S-Adenosyl-L-methionine → 2-Octaprenyl-6-methoxyphenol + S-Adenosyl-L-homocysteine + H+  (cytosol)
   Genes: 1078033.4.3305_11.peg or 1078033.4.3305_11.peg

11. 2-octaprenyl-6-methoxyphenol hydroxylase, EC 1.14.13.-
   2-Octaprenyl-6-methoxyphenol + O2 → 2-Octaprenyl-6-methoxy-1,4-benzoquinone + H2O  (cytosol)
   Genes: 1078033.4.2366.peg

12. 2-octaprenyl-6-methoxyphenol hydroxylase (anaerobic), EC 1.14.13.-
   2-Octaprenyl-6-methoxyphenol + 2 ATP + 3 H2O + NAD+ → 2-Octaprenyl-6-methoxy-1,4-benzoquinol + 2 ADP + 3 H+ + NADH + 2 phosphate  (cytosol)

13. 2-Octaprenyl-6-methoxy-benzoquinol methylase, EC 2.1.1.201
   2-Octaprenyl-6-methoxy-1,4-benzoquinol + S-Adenosyl-L-methionine → 2-Octaprenyl-3-methyl-6-methoxy- 1,4-benzoquinol + S-Adenosyl-L-homocysteine + H+  (cytosol)

14. 2-Octaprenyl-3-methyl-6-methoxy-1,4-benzoquinol hydroxylase (anaerobic), EC 1.14.13.-
   2-Octaprenyl-3-methyl-6-methoxy- 1,4-benzoquinol + 2 ATP + 3 H2O + NAD+ → 2-Octaprenyl-3-methyl-5-hydroxy-6-methoxy-1,4-benzoquinol + 2 ADP + 3 H+ + NADH + 2 phosphate  (cytosol)

15. Chorismate pyruvate lyase, EC 4.1.3.40
   chorismate → 4-hydroxybenzoate + Pyruvate  (cytosol)
   Genes: 1078033.4.4494_1.peg

16. Hydroxybenzoate octaprenyltransferase, EC 2.5.1.39
   4-hydroxybenzoate + all-trans-Octaprenyl diphosphate → 3-Octaprenyl-4-hydroxybenzoate + Diphosphate  (cytosol)
   Genes: 1078033.4.4493_4.peg

17. Octaprenyl-hydroxybenzoate decarboxylase, EC 4.1.1.-
   3-Octaprenyl-4-hydroxybenzoate + H+ → 2-Octaprenylphenol + CO2  (cytosol)
   Genes: 1078033.4.1276_6.peg

18. R04987, EC 1.14.13.-
   2-Octaprenylphenol + H+ + NADPH + O2 → 2-Octaprenyl-6-hydroxyphenol + H2O + NADP+  (cytosol)
   Genes: 1078033.4.2367.peg

19. 2-Octaprenylphenol hydroxylase (anaerobic)
   2-Octaprenylphenol + 2 ATP + 3 H2O + NAD+ → 2-Octaprenyl-6-hydroxyphenol + 2 ADP + 3 H+ + NADH + 2 phosphate  (cytosol)

20. 2 succinyl 6 hydroxy 2 4 cyclohexadiene 1 carboxylate synthase, EC 4.2.99.20, 2.2.1.9
   2-Oxoglutarate + H+ + Isochorismate ⇌ 2-Succinyl-6-hydroxy-2,4-cyclohexadiene-1-carboxylate + CO2 + Pyruvate  (cytosol)

21. O-succinylbenzoate-CoA synthase, EC 4.2.1.-
   2-Succinyl-6-hydroxy-2,4-cyclohexadiene-1-carboxylate → H2O + o-Succinylbenzoate  (cytosol)
   Genes: 1078033.4.3332.peg

22. o-succinylbenzoate-CoA ligase, EC 6.2.1.26
   ATP + CoA + o-Succinylbenzoate → AMP + Diphosphate + O-Succinylbenzoyl-CoA  (cytosol)
   Genes: 1078033.4.3331.peg

23. 1,4-dihydroxy-2-naphthoyl-CoA synthase
   H+ + O-Succinylbenzoyl-CoA → 1,4-Dihydroxy-2-naphthoyl-CoA + H2O  (cytosol)
   Genes: KEU_RS0116925

24. 1,4-dihydroxy-2-naphthoyl-CoA hydrolase
   1,4-Dihydroxy-2-naphthoyl-CoA + H2O → CoA + 1,4-Dihydroxy-2-naphthoate + H+  (cytosol)
   Genes: 1078033.4.898.peg

25. naphthoate synthase, EC 4.1.3.36
   O-Succinylbenzoyl-CoA → CoA + 1,4-Dihydroxy-2-naphthoate  (cytosol)
   Genes: 1078033.4.3333.peg

26. isochorismate synthase, EC 5.4.99.6
   chorismate ⇌ Isochorismate  (cytosol)
   Genes: 1078033.4.3336.peg

27. 2-succinyl-5-enolpyruvyl-6-hydroxy-3-cyclohexene-1-carboxylic-acid synthase, EC 2.2.1.9
   2-Oxoglutarate + H+ + Isochorismate → 2-Succinyl-5-enolpyruvyl-6-hydroxy-3-cyclohexene-1-carboxylate + CO2  (cytosol)
   Genes: 1078033.4.3335.peg

28. 2-succinyl-6-hydroxy-2,4-cyclohexadiene-1-carboxylate synthase, EC 4.2.99.20
   2-Succinyl-5-enolpyruvyl-6-hydroxy-3-cyclohexene-1-carboxylate → 2-Succinyl-6-hydroxy-2,4-cyclohexadiene-1-carboxylate + Pyruvate  (cytosol)
   Genes: 1078033.4.3334.peg

Subsystem: Ubiquinone and other terpenoid-quinone biosynthesis